Fatty acid ester pathway in Saccharomyces cerevisiae S288C
Subsystem of The Consensus Genome-Scale Metabolic Model of Yeast (hongzhonglu/digital_cell_course), a genome-scale metabolic model of Saccharomyces cerevisiae S288C. It holds 18 reactions and 19 genes.

reaction | equation | compartment | EC | gene rule | PMID
alcohol acyltransferase (hexanoyl-CoA) | ethanol + hexanoyl-CoA ⇌ coenzyme A + ethyl hexanoate | mitochondrion | 2.3.1.84 | EHT1 [YBR177C] or EEB1 [YPL095C] | -
alcohol acyltransferase (octanoyl-CoA) | ethanol + octanoyl-CoA ⇌ coenzyme A + ethyl octanoate | mitochondrion | 2.3.1.84 | EHT1 [YBR177C] or EEB1 [YPL095C] | -
alcohol acyltransferase (butyryl-CoA) | ethanol + butanoyl-CoA ⇌ coenzyme A + ethyl butanoate | mitochondrion | 2.3.1.84 | EHT1 [YBR177C] or EEB1 [YPL095C] | -
alcohol acyltransferase (decanoyl-CoA) | ethanol + decanoyl-CoA ⇌ coenzyme A + ethyl decanoate | mitochondrion | 2.3.1.84 | EHT1 [YBR177C] or EEB1 [YPL095C] | -
pyruvate decarboxylase (aldedyde-forming) | 2-oxobutanoate + H+ → carbon dioxide + propanal | cytoplasm | 4.1.1.1 | PDC6 [YGR087C] or PDC1 [YLR044C] or PDC5 [YLR134W] | -
aldehyde dehydrogenase (1-propanol, NAD) | H+ + NADH + propanal → NAD + propanol | cytoplasm | 1.1.1.-, 1.1.1.1, 1.1.1.284 | ADH5 [YBR145W] or SFA1 [YDL168W] or ADH1 [YOL086C] | -
aldehyde dehydrogenase | H2O + NAD + propanal ⇌ H+ + NADH + propionate | cytoplasm | 1.2.1.5 | ALD2 [YMR170C] or ALD3 [YMR169C] or ALD4 [YOR374W] | -
aldehyde dehydrogenase (1-propanol, NAD) | H+ + NADH + propanal → NAD + propanol | mitochondrion | 1.1.1.1 | ADH4 [YGL256W] or ADH3 [YMR083W] | -
2-oxo acid decarboxylase | 4-methylthio-2-oxobutanoate + H+ ⇌ carbon dioxide + methional | cytoplasm | 4.1.1.1 | ARO9 [YHR137W] | -
aldehyde dehydrogenase (methionol, NAD) | H+ + NADH + methional → NAD + methionol | cytoplasm | 1.1.1.-, 1.1.1.1, 1.1.1.284 | ADH5 [YBR145W] or SFA1 [YDL168W] or ADH1 [YOL086C] | -
aldehyde dehydrogenase (methionol, NAD) | H+ + NADH + methional → NAD + methionol | mitochondrion | 1.1.1.1 | ADH4 [YGL256W] or ADH3 [YMR083W] | -
pyruvate decarboxylase (hydroxy-phenyl) | 3-(4-hydroxyphenyl)pyruvate + H+ → carbon dioxide + (4-hydroxyphenyl)acetaldehyde | cytoplasm | 4.1.1.1 | PDC6 [YGR087C] or PDC1 [YLR044C] or PDC5 [YLR134W] | -
aldehyde dehydrogenase (tyrosol, NAD) | H+ + NADH + (4-hydroxyphenyl)acetaldehyde → NAD + tyrosol | cytoplasm | 1.1.1.-, 1.1.1.1, 1.1.1.284 | ADH5 [YBR145W] or SFA1 [YDL168W] or ADH1 [YOL086C] | -
aldehyde dehydrogenase (tyrosol, NAD) | H+ + NADH + (4-hydroxyphenyl)acetaldehyde → NAD + tyrosol | mitochondrion | 1.1.1.1 | ADH4 [YGL256W] or ADH3 [YMR083W] | -
short-chain-fatty-acid-CoA ligase (propionate) | ATP + coenzyme A + propionate ⇌ AMP + diphosphate + propionyl-CoA | peroxisome | 6.2.1.3 | FAA1 [YOR317W] or FAA2 [YER015W] or FAA3 [YIL009W] or FAA4 [YMR246W] | -
alcohol acyltransferase (propionyl-CoA) | ethanol + propionyl-CoA ⇌ coenzyme A + ethyl propionate | mitochondrion | 2.3.1.84 | EHT1 [YBR177C] or EEB1 [YPL095C] | -
isobutyraldehyde dehydrogenase, c | H2O + isobutyraldehyde + NAD ⇌ 2 H+ + NADH + isobutyrate | cytoplasm | 1.2.1.3 | ALD4 [YOR374W] or ALD6 [YPL061W] | -
2-methylbutanal dehydrogenase, c | 2-methylbutanal + H2O + NAD ⇌ 2 H+ + NADH + 2-methylbutyrate | cytoplasm | 1.2.1.3 | ALD4 [YOR374W] or ALD6 [YPL061W] | -

Genes: EHT1, EEB1, PDC6, PDC1, PDC5, ADH5, SFA1, ADH1, ADH4, ADH3, ARO9, ALD2, ALD3, ALD4, FAA1, FAA2, FAA3, FAA4, ALD6